One subsystem of AGORA2 Enterococcus faecalis TX1337RF, a genome-scale metabolic model of Enterococcus faecalis TX1337RF, version 2.01: 22 reactions and 15 genes.

1. Carbamoyl-Phosphate Synthase (Glutamine-Hydrolysing), EC 6.3.5.5
   2 ATP + L-glutamine + H2O + Bicarbonate → 2 ADP + Carbamoyl phosphate + L-glutamate + 2 H+ + phosphate  (cytosol)
   Genes: 1134802.3.933_1.peg or 1134802.3.934_4.peg

2. aspartate carbamoyltransferase, EC 2.1.3.2
   L-aspartate + Carbamoyl phosphate → N-Carbamoyl-L-aspartate + H+ + phosphate  (cytosol)
   Genes: 1134802.3.936_5.peg

3. Dihydroorotase, EC 3.5.2.3
   (S)-dihydroorotate + H2O ⇌ N-Carbamoyl-L-aspartate + H+  (cytosol)
   Genes: 1134802.3.935_6.peg

4. CTP Synthase (Glutamine), EC 6.3.4.2
   ATP + L-glutamine + H2O + UTP → ADP + CTP + L-glutamate + 2 H+ + phosphate  (cytosol)
   Genes: 1134802.3.585_19.peg

5. Fumarate dependent DHORD, EC 1.3.98.1
   (S)-dihydroorotate + Fumarate → Orotate + Succinate  (cytosol)
   Genes: 1134802.3.2216_9.peg

6. Orotidine-5-phosphate pyrophosphate phosphoribosyltransferase, EC 2.4.2.10
   Orotate + 5-Phospho-alpha-D-ribose 1-diphosphate → Orotidine 5-phosphate + Diphosphate  (cytosol)
   Genes: 1134802.3.930_14_13.peg

7. Orotidine-5-Phosphate Decarboxylase, EC 4.1.1.23
   H+ + Orotidine 5-phosphate → CO2 + UMP  (cytosol)
   Genes: 1134802.3.930_14_13.peg

8. Uridine Kinase (ATP:Uridine), EC 2.7.1.213, 2.7.1.48
   ATP + Uridine → ADP + H+ + UMP  (cytosol)
   Genes: HMPREF1345_RS05485

9. cytidine kinase (dCTP:Cytidine), EC 2.7.1.48
   Cytidine + dCTP → CMP + dCDP + H+  (cytosol)
   Genes: HMPREF1345_RS05485

10. cytidine kinase (dUTP:Cytidine), EC 2.7.1.48
   Cytidine + dUTP → CMP + dUDP + H+  (cytosol)
   Genes: HMPREF1345_RS05485

11. cytidine kinase (dATP:Cytidine), EC 2.7.1.48
   Cytidine + dATP → CMP + dADP + H+  (cytosol)
   Genes: HMPREF1345_RS05485

12. cytidine kinase (dGTP:Cytidine), EC 2.7.1.48
   Cytidine + dGTP → CMP + dGDP + H+  (cytosol)
   Genes: HMPREF1345_RS05485

13. cytidine kinase (dTTP:Cytidine), EC 2.7.1.48
   Cytidine + dTTP → CMP + dTDP + H+  (cytosol)
   Genes: HMPREF1345_RS05485

14. uridine kinase (GTP:Uridine), EC 2.7.1.48
   GTP + Uridine → GDP + H+ + UMP  (cytosol)
   Genes: HMPREF1345_RS05485

15. uridine kinase (ITP:Uridine), EC 2.7.1.48
   ITP(3-) + Uridine → H+ + IDP(3-) + UMP  (cytosol)
   Genes: HMPREF1345_RS05485

16. uridine kinase (UTP:Uridine), EC 2.7.1.48
   Uridine + UTP → H+ + UDP + UMP  (cytosol)
   Genes: HMPREF1345_RS05485

17. uridine kinase (dCTP:Uridine), EC 2.7.1.48
   dCTP + Uridine → dCDP + H+ + UMP  (cytosol)
   Genes: HMPREF1345_RS05485

18. uridine kinase (dUTP:Uridine), EC 2.7.1.48
   dUTP + Uridine → dUDP + H+ + UMP  (cytosol)
   Genes: HMPREF1345_RS05485

19. uridine kinase (dATP:Uridine), EC 2.7.1.48
   dATP + Uridine → dADP + H+ + UMP  (cytosol)
   Genes: HMPREF1345_RS05485

20. uridine kinase (dGTP:Uridine), EC 2.7.1.48
   dGTP + Uridine → dGDP + H+ + UMP  (cytosol)
   Genes: HMPREF1345_RS05485

21. uridine kinase (dTTP:Uridine), EC 2.7.1.48
   dTTP + Uridine → dTDP + H+ + UMP  (cytosol)
   Genes: HMPREF1345_RS05485

22. yUMP synthetase, EC 4.2.1.70
   alpha-D-Ribose 5-phosphate + uracil ⇌ H2O + Pseudouridine 5-phosphate  (cytosol)
   Genes: (HMPREF1345_RS15630 and (HMPREF1345_RS08890 or HMPREF1345_RS13155)) or (HMPREF1345_RS08105 and HMPREF1345_RS11840 and (HMPREF1345_RS05495 or HMPREF1345_RS10850) and unknown genes

Genes: 1134802.3.936_5.peg, 1134802.3.933_1.peg, 1134802.3.934_4.peg, 1134802.3.585_19.peg, 1134802.3.2216_9.peg, 1134802.3.935_6.peg, 1134802.3.930_14_13.peg, HMPREF1345_RS05485, HMPREF1345_RS15630, HMPREF1345_RS08890, HMPREF1345_RS13155, HMPREF1345_RS08105, HMPREF1345_RS11840, HMPREF1345_RS05495, HMPREF1345_RS10850

Subsystem: Pyrimidine synthesis